Purine metabolism in Helicobacter cinaedi
Subsystem of 213.62 (emmamglass/Bacterial_Pathogens_GENRE_Database), a genome-scale metabolic model of Helicobacter cinaedi. It holds 60 reactions and 68 genes.
The model file names no subsystems; reactions are grouped by the subsystem or pathway that their identifiers have in BiGG, VMH, KEGG or MetaCyc, so a group may be only a fragment of its pathway.
Identifiers like hcp:HCN_0169 are KEGG genes, often of other species, which seem to stand in for this genome's matching genes.

1. Deoxyadenosine 5'-Triphosphate:Dna Deoxynucleotidyltransferase (Dna-Directed), EC 2.7.7.7
   PPi => dATP  (cytosol)
   Genes: hcp:HCN_0169 or gsa:FOC50_08055 or hcp:HCN_0276 or hcp:HCN_2081 or mpz:Marpi_0070 or rgn:RGna_12450 or hcb:HCBAA847_0449 or cts:Ctha_0031 or hcp:HCN_1971 or hcp:HCN_0390 or hcp:HCN_0102 or bhu:bhn_I1964

2. Dadp Phosphotransferase, EC 2.7.4.6
   ATP + dADP <=> ADP + dATP  (cytosol)
   Genes: hcb:HCBAA847_2092

3. Deoxyguanosine 5'-Triphosphate:Dna Deoxynucleotidyltransferase (Dna-Directed), EC 2.7.7.7
   PPi => dGTP  (cytosol)
   Genes: hcp:HCN_0169 or gsa:FOC50_08055 or hcp:HCN_0276 or hcp:HCN_2081 or mpz:Marpi_0070 or rgn:RGna_12450 or hcb:HCBAA847_0449 or cts:Ctha_0031 or hcp:HCN_1971 or hcp:HCN_0390 or hcp:HCN_0102 or bhu:bhn_I1964

4. 2'-Deoxyguanosine 5'-triphosphate diphosphohydrolase, EC 3.6.1.-, 3.6.1.19
   H2O + dGTP => PPi + 2 H+ + dGMP  (cytosol)
   Genes: hcb:HCBAA847_1040 or hhm:BN341_17700

5. 2'-Deoxyguanosine 5'-monophosphate phosphohydrolase, EC 3.1.3.5
   dGMP + H2O => Deoxyguanosine + Phosphate  (cytosol)
   Genes: tnr:Thena_1171 or mdv:C5Q96_06450 or hsc:HVS_02535 or hcb:HCBAA847_0548

6. Dgmp Phosphotransferase, EC 2.7.4.12, 2.7.4.8
   ATP + H+ + dGMP <=> ADP + dGDP  (cytosol)
   Genes: hcp:HCN_1861

7. 2'-Deoxyguanosine 5'-diphosphate:oxidized-thioredoxin, EC 1.17.4.1
   GDP + trdrd <=> dGDP + H2O + trdox  (cytosol)
   Genes: hcp:HCN_0896 or hcp:HCN_0319

8. Dgdp Phosphotransferase, EC 2.7.4.6
   ATP + dGDP <=> ADP + dGTP  (cytosol)
   Genes: hcb:HCBAA847_2092

9. 2'-Deoxyadenosine 5'-diphosphate:oxidized-thioredoxin, EC 1.17.4.1
   ADP + trdrd <=> dADP + H2O + trdox  (cytosol)
   Genes: hcp:HCN_0896 or hcp:HCN_0319

10. Atp:Damp Phosphotransferase, EC 2.7.4.11, 2.7.4.3
   ATP + H+ + dAMP <=> ADP + dADP  (cytosol)
   Genes: hcb:HCBAA847_0987

11. 5'-Nucleotidase, EC 3.1.3.5
   H2O + AMP => Adenosine + Phosphate  (cytosol)
   Genes: tnr:Thena_1171 or mdv:C5Q96_06450 or hcb:HCBAA847_0548

12. 3.6.4.9-RXN, EC 3.6.1.15, 3.6.1.3, 3.6.1.5
   H2O + ATP => ADP + Phosphate + H+  (cytosol)
   Genes: hcp:HCN_1814 or rub:GBA63_18945 or hcp:HCN_0073 or bfx:BC359_08535 or mep:MPQ_1427

13. Gtp Diphosphokinase, EC 2.7.6.5
   ATP + GTP <=> Guanosine 5'-triphosphate,3'-diphosphate + AMP + 2 H+  (cytosol)
   Genes: hcb:HCBAA847_0369

14. Guanosine-5'-Triphosphate,3'-Diphosphate Pyrophosphatase, EC 3.6.1.11, 3.6.1.40
   H2O + Guanosine 5'-triphosphate,3'-diphosphate => Phosphate + H+ + Guanosine 3',5'-bis(diphosphate)  (cytosol)
   Genes: hcp:HCN_0142

15. Guanosine-3',5'-bis(diphosphate) 3'-pyrophosphohydrolase, EC 3.1.7.2
   Guanosine 3',5'-bis(diphosphate) + H2O => GDP + PPi  (cytosol)
   Genes: hcb:HCBAA847_0369

16. APS:ATP adenylyltransferase, EC 2.7.7.53
   APS + ATP => Sulfate + AppppA + H+  (cytosol)
   Genes: hcb:HCBAA847_0696 or marm:YQ22_15820

17. ADP:ATP adenylyltransferase, EC 2.7.7.53
   ATP + ADP => Phosphate + H+ + AppppA  (cytosol)
   Genes: hcb:HCBAA847_0696 or marm:YQ22_15820

18. Sulfate Adenylyltransferase, EC 2.7.7.4
   PPi + APS => ATP + Sulfate  (cytosol)
   Genes: rpt:Rpal_0824 or fpla:A4U99_03100 or mai:MICA_2054 or ckl:CKL_1795 or alc:OTEC02_13865 or bra:BRADO1063 or ccoi:YSU_00810

19. Adenylylsulfate Kinase, EC 2.7.1.25
   ATP + APS <=> 3-phosphoadenylylsulfate + ADP + H+  (cytosol)
   Genes: rpt:Rpal_0824 or fpla:A4U99_03100 or mai:MICA_2054 or gni:GNIT_1188 or bra:BRADO1063

20. Polyribonucleotide:Phosphate Guanylyltransferase, EC 2.7.7.8
   Phosphate => GDP  (cytosol)
   Genes: hcp:HCN_0329

21. Polyribonucleotide:Phosphate Adenylyltransferase, EC 2.7.7.8
   Phosphate => ADP  (cytosol)
   Genes: hcp:HCN_0329

22. XTP pyrophosphohydrolase, EC 3.6.1.-, 3.6.1.19, 3.6.1.66
   XTP + H2O => PPi + 2 H+ + XMP  (cytosol)
   Genes: hcb:HCBAA847_1040 or hhm:BN341_17700

23. Xanthosine 5'-Phosphate Phosphohydrolase, EC 3.1.3.5
   XMP + H2O => Xanthosine + Phosphate  (cytosol)
   Genes: tnr:Thena_1171 or mdv:C5Q96_06450 or hcb:HCBAA847_0548

24. IMP dehydrogenase, EC 1.1.1.205
   H2O + NAD + IMP <=> NADH + H+ + XMP  (cytosol)
   Genes: cau:Caur_0616 or hcp:HCN_0165

25. Gmp Synthetase, EC 6.3.4.1, 6.3.5.2
   ATP + NH3 + XMP => PPi + AMP + 3 H+ + GMP  (cytosol)
   Genes: hcb:HCBAA847_0923 or pel:SAR11G3_00916

26. 5'-AMP nucleotidase, EC 3.1.3.5
   GMP + H2O <=> Guanosine + Phosphate  (cytosol)
   Genes: tnr:Thena_1171 or mdv:C5Q96_06450 or hcb:HCBAA847_0548

27. Guanylate Kinase, EC 2.7.4.8
   ATP + H+ + GMP <=> ADP + GDP  (cytosol)
   Genes: hcp:HCN_1861

28. GMP synthase, EC 6.3.5.2
   H2O + ATP + L-Glutamine + XMP => PPi + AMP + L-Glutamate + 3 H+ + GMP  (cytosol)
   Genes: hcb:HCBAA847_0923 or pel:SAR11G3_00916

29. GTP diphosphohydrolase (diphosphate-forming), EC 3.6.1.19, 3.6.1.8
   H2O + GTP => PPi + 2 H+ + GMP  (cytosol)
   Genes: hcb:HCBAA847_1040 or hhm:BN341_17700

30. Adenylate Cyclase, Nucleus, EC 4.6.1.1
   ATP => cAMP + PPi + H+  (cytosol)
   Genes: oxy:HCG48_24790 or bjp:RN69_12020 or lfs:HFV01_24045 or sulr:B649_05835 or rhl:LPU83_pLPU83d0820

31. Adenosine 3',5'-Phosphate 5'-Nucleotidohydrolase, Nucleus, EC 3.1.4.17, 3.1.4.53
   H2O + cAMP => AMP + H+  (cytosol)
   Genes: vni:VIBNI_B0581

32. Guanylate Cyclase, Nucleus, EC 4.6.1.1, 4.6.1.2
   GTP => cGMP + PPi + H+  (cytosol)
   Genes: oxy:HCG48_24790 or bjp:RN69_12020 or lfs:HFV01_24045 or sulr:B649_05835 or rhl:LPU83_pLPU83d0820

33. ADENPRIBOSYLTRAN-RXN, EC 2.4.2.7, 2.4.2.8
   Adenine + PRPP => PPi + AMP + H+  (cytosol)
   Genes: hcp:HCN_1238 or syf:Synpcc7942_2454

34. Diphosphate 5-Phospho-Alpha-D-Ribosyltransferase, EC 2.4.2.22, 2.4.2.7, 2.4.2.8
   PRPP + Guanine => PPi + H+ + GMP  (cytosol)
   Genes: hcp:HCN_1238 or syf:Synpcc7942_2454

35. 1-(5'-Phosphoribosyl)-5-Amino-4-Imidazolecarboxamide:Pyrophosphate Phosphoribosyltransferase, EC 2.4.2.7
   5-Amino-4-imidazolecarboxyamide + PRPP => AICAR + PPi + H+  (cytosol)
   Genes: hcp:HCN_1238 or syf:Synpcc7942_2454

36. 6-N-(1,2-Dicarboxyethyl)Amp Amp-Lyase, EC 4.3.2.2
   SAICAR <=> AICAR + Fumarate  (cytosol)
   Genes: hcb:HCBAA847_0478

37. 6-N-(1,2-dicarboxyethyl)AMP AMP-lyase, EC 4.3.2.2
   Adenylosuccinate <=> AMP + Fumarate  (cytosol)
   Genes: hcb:HCBAA847_0478

38. 10-Formyltetrahydrofolate:5'-phosphoribosyl-5-amino-4-, EC 2.1.2.3
   10-Formyltetrahydrofolate + AICAR <=> FAICAR + Tetrahydrofolate  (cytosol)
   Genes: hcp:HCN_1493

39. Phosphoribosylglycinamide Formyltransferase, EC 2.1.2.2
   10-Formyltetrahydrofolate + GAR <=> H+ + Tetrahydrofolate + N-Formyl-GAR  (cytosol)
   Genes: hcb:HCBAA847_1701

40. Phosphoribosylformylglycinamidine Synthase, EC 6.3.5.3
   N-Formyl-GAR + H2O + ATP + L-Glutamine => 5'-Phosphoribosylformylglycinamidine + ADP + Phosphate + L-Glutamate + H+  (cytosol)
   Genes: stur:STURON_00990 or taci:TDSAC_1210

41. Phosphoribosylformylglycinamidine Cyclo-Ligase, EC 6.3.3.1
   ATP + 5'-Phosphoribosylformylglycinamidine <=> AIR + ADP + Phosphate + H+  (cytosol)
   Genes: hcb:HCBAA847_2250

42. IMP 1,2-hydrolase (decyclizing), EC 2.1.2.3, 3.5.4.10
   FAICAR => H2O + IMP  (cytosol)
   Genes: hcp:HCN_1493

43. 5'-AMP nucleotidase, EC 3.1.3.5, 3.1.3.99
   IMP + H2O <=> Inosine + Phosphate  (cytosol)
   Genes: tnr:Thena_1171 or mdv:C5Q96_06450 or hcb:HCBAA847_0548

44. ADENYLOSUCCINATE-SYNTHASE-RXN, EC 6.3.4.4
   GTP + L-Aspartate + IMP => Phosphate + GDP + 2 H+ + Adenylosuccinate  (cytosol)
   Genes: hcb:HCBAA847_2136

45. 5-carboxyamino-1-(5-phospho-D-ribosyl)imidazole carboxymutase, EC 5.4.99.18
   5'-Phosphoribosyl-4-carboxy-5-aminoimidazole => 5-phosphoribosyl-5-carboxyaminoimidazole + H+  (cytosol)
   Genes: hcp:HCN_0397

46. Glutamine Ribosylpyrophosphate 5-Phosphate Amidotransferase, EC 2.4.2.14
   H2O + L-Glutamine + PRPP => 5-Phosphoribosylamine + PPi + L-Glutamate + H+  (cytosol)
   Genes: hcp:HCN_1499

47. Phosphoribosylglycinamide Synthetase, EC 6.3.4.13
   ATP + Glycine + 5-Phosphoribosylamine => ADP + Phosphate + H+ + GAR  (cytosol)
   Genes: hcp:HCN_0325

48. Adp-Ribose Pyrophosphatase, EC 3.6.1.-, 3.6.1.13, 3.6.1.21
   ADPribose + H2O => AMP + 2 H+ + ribose-5-phosphate  (cytosol)
   Genes: hyj:FHG12_17575

49. Phosphoribosylaminoimidazole-Succinocarboxamide Synthetase, EC 6.3.2.6
   ATP + L-Aspartate + 5'-Phosphoribosyl-4-carboxy-5-aminoimidazole => ADP + Phosphate + 2 H+ + SAICAR  (cytosol)
   Genes: hcp:HCN_0745

50. AMP polynucleotidylexotransferase, EC 2.7.7.19, 2.7.7.48, 2.7.7.6
   PPi => ATP  (cytosol)
   Genes: hcp:HCN_1516 or hcp:HCN_0353 or hcp:HCN_0581

51. Gtp:Rna Guanylyltransferase (Dna-Directed), EC 2.7.7.48, 2.7.7.6
   PPi => GTP  (cytosol)
   Genes: hcp:HCN_1516 or hcp:HCN_0353 or hcp:HCN_0581

52. ATP:IDP phosphotransferase, EC 2.7.4.6
   IDP + ATP <=> ADP + ITP  (cytosol)
   Genes: hcb:HCBAA847_2092

53. Inosine 5'-triphosphate pyrophosphohydrolase, EC 3.6.1.-, 3.6.1.19, 3.6.1.8
   ITP + H2O => PPi + 2 H+ + IMP  (cytosol)
   Genes: hcb:HCBAA847_1040 or hhm:BN341_17700

54. ATP:ADP phosphatransferase
   =>
   Genes: hcb:HCBAA847_2092 Closed in the default model.

55. Gdp Phosphotransferase, EC 2.7.4.6
   ATP + GDP <=> ADP + GTP  (cytosol)
   Genes: hcb:HCBAA847_2092

56. Atp:Didp Phosphotransferase, EC 2.7.4.6
   dIDP + ATP <=> dITP + ADP  (cytosol)
   Genes: hcb:HCBAA847_2092

57. 2'-Deoxyinosine-5'-triphosphate pyrophosphohydrolase, EC 3.6.1.-, 3.6.1.19
   dITP + H2O => dIMP + PPi + 2 H+  (cytosol)
   Genes: hcb:HCBAA847_1040 or hhm:BN341_17700

58. Adenylokinase, EC 2.7.4.3
   ATP + AMP + H+ <=> 2 ADP  (cytosol)
   Genes: hcb:HCBAA847_0987

59. 2'-Deoxyadenosine 5'-monophosphate phosphohydrolase, EC 3.1.3.5
   dAMP + H2O => Deoxyadenosine + Phosphate  (cytosol)
   Genes: tnr:Thena_1171 or mdv:C5Q96_06450 or hsc:HVS_02535 or hcb:HCBAA847_0548

60. ATP:deoxyadenosine 5'-phosphotransferase, EC 2.7.1.76
   ATP + Deoxyadenosine <=> ADP + H+ + dAMP  (cytosol)